Pentose phosphate pathway in an organism or community that the file does not name
Subsystem of YK0002 (franciscozorrilla/melanie_screen_GEMs), a genome-scale metabolic model of an organism or community that the file does not name. It holds 11 reactions and 10 genes.
The model file names no subsystems; reactions are grouped by the subsystem or pathway that their identifiers have in BiGG, VMH, KEGG or MetaCyc, so a group may be only a fragment of its pathway.

reaction | equation | compartment | EC | gene rule | PMID
2-dehydro-3-deoxy-phosphogluconate aldolase | 2-Dehydro-3-deoxy-D-gluconate 6-phosphate -> Glyceraldehyde 3-phosphate + Pyruvate | cytosol | 4.1.2.55 | - | -
Transaldolase | Glyceraldehyde 3-phosphate + Sedoheptulose 7-phosphate <-> D-Erythrose 4-phosphate + D-Fructose 6-phosphate | cytosol | 2.2.1.2 | NZ_CP030105_1_1795 or NZ_CP030105_1_2539 | -
Transketolase | D-Erythrose 4-phosphate + D-Xylulose 5-phosphate <-> D-Fructose 6-phosphate + Glyceraldehyde 3-phosphate | cytosol | 2.2.1.1 | NZ_CP030105_1_2538 | -
Transketolase | Alpha-D-Ribose 5-phosphate + D-Xylulose 5-phosphate <-> Glyceraldehyde 3-phosphate + Sedoheptulose 7-phosphate | cytosol | 2.2.1.1 | NZ_CP030105_1_2538 | -
Glucose 6-phosphate dehydrogenase | D-Glucose 6-phosphate + NADP+ <-> 6-phospho-D-glucono-1,5-lactone + H+ + NADPH | cytosol | 1.1.1.49 | NZ_CP030105_1_1854 | -
6-phosphogluconolactonase | 6-phospho-D-glucono-1,5-lactone + H2O -> 6-Phospho-D-gluconate + H+ | cytosol | 3.1.1.31 | NZ_CP030105_1_1543 | -
Phosphogluconate dehydrogenase | 6-Phospho-D-gluconate + NADP+ -> CO2 + NADPH + D-Ribulose 5-phosphate | cytosol | 1.1.1.44 | NZ_CP030105_1_665 or NZ_CP030105_1_923 | -
Ribulose 5-phosphate 3-epimerase | D-Ribulose 5-phosphate <-> D-Xylulose 5-phosphate | cytosol | 5.1.3.1 | NZ_CP030105_1_994 | -
Ribose-5-phosphate isomerase | Alpha-D-Ribose 5-phosphate <-> D-Ribulose 5-phosphate | cytosol | 5.3.1.6 | NZ_CP030105_1_2977 | -
Glucose 6 phosphate isomerase | D-Glucose 6-phosphate <-> Beta D glucose 6 phosphate | cytosol | 5.3.1.9 | NZ_CP030105_1_1719 | -
Beta-D-Glucose-6-phosphate NADP+ 1-oxoreductase | NADP+ + Beta D glucose 6 phosphate -> 6-phospho-D-glucono-1,5-lactone + H+ + NADPH | cytosol | 1.1.1.49 | - | -